One subsystem of AGORA2 Streptococcus agalactiae MRI Z1 023, a genome-scale metabolic model of Streptococcus agalactiae MRI Z1 023, version 2.01: 12 reactions and 6 genes.

1. acetolactate synthase, EC 2.2.1.6
   H+ + 2 Pyruvate -> (S)-2-Acetolactate + CO2  (cytosol)
   Genes: alsS
   MetaNetX MNXR68259

2. pyruvatethiamin diphosphate acetaldehydetransferase, EC 2.2.1.6
   H+ + Pyruvate + Thiamine diphosphate -> CO2 + Hydroxy ethyl Thiamin diphosphate  (cytosol)
   Genes: SAG0141_RS120185 or alsS
   MetaNetX MNXR73600

3. 3 hydroxyisobutyrate dehydrogenase, EC 1.1.1.31
   3-hydroxy-2-methylpropanoate + NAD+ -> 2-methyl-3-oxopropanoate + H+ + NADH  (cytosol)
   Genes: SAG0141_RS115680
   MetaNetX MNXR2960

4. Isoleucine Transaminase, EC 2.6.1.42
   2-Oxoglutarate + L-isoleucine <-> 3-methyl-2-oxopentanoate + L-glutamate  (cytosol)
   Genes: 1154865.3.1280_18.peg
   Rhea 24804; KEGG R02199; MetaNetX MNXR96228

5. 2-oxoisovalerate dehydrogenase (acylating; 3-methyl-2-oxopentanoate), EC 1.2.1.25
   3-methyl-2-oxopentanoate + CoA + NAD+ -> 2-methylbutanoyl-CoA(4-) + CO2 + NADH  (cytosol)
   MetaNetX MNXR79602

6. Leucine Transaminase, EC 2.6.1.42, 2.6.1.6, 2.6.1.67
   2-Oxoglutarate + L-leucine <-> 4-methyl-2-oxopentanoate + L-glutamate  (cytosol)
   Genes: 1154865.3.1280_18.peg
   Rhea 18324; KEGG R01090; MetaNetX MNXR96229

7. 2-oxoisovalerate dehydrogenase (acylating; 4-methyl-2-oxopentaoate), EC 1.2.1.25
   4-methyl-2-oxopentanoate + CoA + NAD+ <-> CO2 + Isovaleryl-CoA + NADH  (cytosol)
   MetaNetX MNXR3955

8. Valine Transaminase, EC 2.6.1.42, 2.6.1.6
   2-Oxoglutarate + L-valine <-> 3-methyl-2-oxobutanoate + L-glutamate  (cytosol)
   Genes: 1154865.3.1280_18.peg
   KEGG R01214; MetaNetX MNXR96230

9. ketol-acid reductoisomerase (2-Acetolactate), EC 1.1.1.86
   (S)-2-Aceto-2-hydroxybutanoate + H+ + NADPH <-> (R)-2,3-Dihydroxy-3-methylpentanoate + NADP+  (cytosol)

10. Dihydroxy-acid dehydratase (2,3-dihydroxy-3-methylpentanoate), EC 4.2.1.9
   (R)-2,3-Dihydroxy-3-methylpentanoate -> 3-methyl-2-oxopentanoate + H2O  (cytosol)
   MetaNetX MNXR79704

11. 2-Methylacetyl-CoA thiolase, EC 2.3.1.16
   2-methylacetoacetyl-CoA(4-) + CoA -> Acetyl-CoA + Propanoyl-CoA  (cytosol)
   Genes: SAG0141_RS111490
   MetaNetX MNXR342

12. (2R,3S)-2-methylmalyl-CoA hydro-lyase (2-methylfumaryl-CoA-forming)
   L-erythro-3-Methylmalyl-CoA <-> H2O + H+ + Mesaconyl-CoA  (cytosol)
   Genes: WP_000667365.1

Genes: alsS, SAG0141_RS120185, SAG0141_RS115680, 1154865.3.1280_18.peg, SAG0141_RS111490, WP_000667365.1

Subsystem: Valine, leucine, and isoleucine metabolism